Exchange/demand reaction in Salmonella enterica subsp enterica serovar Enteritidis str CDC 2010K 1810
Subsystem of AGORA2 Salmonella enterica subsp enterica serovar Enteritidis str CDC 2010K 1810, a genome-scale metabolic model of Salmonella enterica subsp enterica serovar Enteritidis str CDC 2010K 1810, version 2.01. It holds 209 reactions and 102 genes.

reaction | equation | compartment | EC | gene rule | PMID
DM_atp_c_: Demand for ATP, Cytosolic | ATP + Water → ADP + proton + hydrogenphosphate | cytosol | - | - | -
dreplication: DNA replication | → DNA replication | cytosol | - | unknown gene and SEEE1810_RS37930 and SEEE1810_RS33265 and SEEE1810_RS40440 and unknown gene and SEEE1810_RS38835 and SEEE1810_RS35755 and SEEE1810_RS42320 and SEEE1810_RS37940 and SEEE1810_RS35595 and unknown gene and SEEE1810_RS27760 and unknown gene and SEEE1810_RS35930 and unknown gene and SEEE1810_RS35895 and unknown gene and SEEE1810_RS32505 and SEEE1810_RS30170 and unknown gene and SEEE1810_RS37925 and SEEE1810_RS24805 and SEEE1810_RS34800 | -
pbiosynthesis: Protein biosynthesis | → Protein biosynthesis | cytosol | - | SEEE1810_RS33275 and SEEE1810_RS46215 and SEEE1810_RS26440 and SEEE1810_RS46205 and SEEE1810_RS34280 and SEEE1810_RS28125 and SEEE1810_RS36605 and SEEE1810_RS46200 and SEEE1810_RS38440 and unknown gene and SEEE1810_RS30875 and SEEE1810_RS30120 and SEEE1810_RS46220 and SEEE1810_RS30870 and SEEE1810_RS46230 and SEEE1810_RS46365 and SEEE1810_RS28130 and SEEE1810_RS34285 and SEEE1810_RS34275 and SEEE1810_RS46210 and SEEE1810_RS43805 and SEEE1810_RS39495 and unknown gene and SEEE1810_RS46285 and SEEE1810_RS46310 and SEEE1810_RS46225 and SEEE1810_RS46240 and (SEEE1810_RS32430 or SEEE1810_RS0123745) and SEEE1810_RS46265 and SEEE1810_RS27920 and SEEE1810_RS39490 and SEEE1810_RS39800 and SEEE1810_RS34865 and SEEE1810_RS26445 and unknown gene and SEEE1810_RS37680 and SEEE1810_RS46295 and SEEE1810_RS38455 and SEEE1810_RS0123560 and SEEE1810_RS30855 and SEEE1810_RS46250 and SEEE1810_RS46330 and unknown gene and SEEE1810_RS43790 and SEEE1810_RS35760 and SEEE1810_RS43160 and SEEE1810_RS46195 and SEEE1810_RS44980 and SEEE1810_RS28235 and SEEE1810_RS31405 and SEEE1810_RS46270 and SEEE1810_RS46245 and SEEE1810_RS30860 and SEEE1810_RS46275 and SEEE1810_RS46105 and SEEE1810_RS29440 and SEEE1810_RS27685 and SEEE1810_RS46260 and SEEE1810_RS42715 and SEEE1810_RS44940 and SEEE1810_RS46315 and SEEE1810_RS27785 and SEEE1810_RS45930 and SEEE1810_RS46255 and (SEEE1810_RS32435 or SEEE1810_RS46305) and SEEE1810_RS46290 and SEEE1810_RS30865 and SEEE1810_RS46320 and SEEE1810_RS46280 and (SEEE1810_RS25570 or SEEE1810_RS24525) and SEEE1810_RS25405 and SEEE1810_RS46235 and SEEE1810_RS32765 and SEEE1810_RS25410 and SEEE1810_RS42720 and SEEE1810_RS27925 and SEEE1810_RS39480 | -
rtranscription: RNA transcription | → RNA transcription | cytosol | - | SEEE1810_RS28215 and SEEE1810_RS25170 and unknown genes and SEEE1810_RS35750 and unknown gene and SEEE1810_RS46325 and SEEE1810_RS37920 and SEEE1810_RS35070 and SEEE1810_RS43800 and SEEE1810_RS35785 and SEEE1810_RS34265 and SEEE1810_RS34270 | -
Boundary reactions, cytosol, leaves the system: 4-Hydroxy-benzyl alcohol; 5-deoxyribose; 5-Methylthio-D-ribose; S-Adenosyl-4-methylthio-2-oxobutanoate; glycolaldehyde; Hydroquinone; Sodium; Biotin; 5-Deoxyadenosine; [ThiS protein].
Boundary reactions, cytosol, both ways: 4,5-dihydroxy-2,3-pentanedione; Produced biomass; 5,6-Dimethylbenzimidazole; Sulfur; Thiocarboxy-[ThiS protein].
Boundary reactions, extracellular space, both ways: (S)-propane-1,2-diol; 1,5-Diaminopentane; 2-Dehydro-3-deoxy-D-gluconate; 2-Demethylmenaquinone 8; (3,4-dihydroxyphenyl)acetate; L-dopa; 3-Hydroxyphenylacetate; 4-Aminobutanoate; 4-Aminobenzoate; 5-Aminosalicylic Acid (Mesalamine); 5-Fluorouracil; 7-Aminoclonazepam; Acetate; N-Acetyl-5-Aminosalicylic Acid; Acetaldehyde; N-acetyl-D-glucosamine; N-Acetylisoniazid; N-acetylneuraminate; Adenine; Adenosylcobalamin; 2-Oxoglutarate; D-alanine; L-alanine; L-alanyl-L-aspartate; L-alanyl-L-glutamine; L-alanyl-L-glutamate; L-alanylglycine; L-alanyl-L-histidine; L-alanyl-L-leucine; L-alanyl-L-threonine; Allantoin; 7-Amino Nitrozepam; L-arabinose; Arbutin; L-arginine; L-aspartate; (R)-3-hydroxybutyrate; benzoate; Benzamide; calcium(2+); Cob(I)alamin; Cob(II)alamin; Cadmium; L-cysteinylglycine; Chloramphenicol; Citrate; Chloride; Carbon dioxide; Co2+; L-Carnitine; cytosine; crotonobetaine; Cu2+; L-cysteine; Clonazepam; Gemcitabine; 2,2-Difluorodeoxyuridine; Dimethyl sulfide; Dimethyl sulfoxide; Dopamine; 2-deoxy-D-ribose; Ethanolamine; Ethanol; 5-Fluorocytosine; Fe2+; Fe3+; Ferrichrome; Folate; Formate; D-Fructose; L-Fucose 1-phosphate; L-fucose; Fumarate; D-Glucose 6-phosphate; D-Galactose; D-Galactarate; D-Galactonate; galactitol; D-Galacturonate; D-Glucosamine; gamma-butyrobetaine; glycolaldehyde; D-glucose; D-gluconate; D-glucarate(2-); D-glucuronate; L-glutamine; L-glutamate; Glycine; Glycyl-L-asparagine; Glycyl-L-aspartate; glycine betaine; Glycerol; Glycerol 3-phosphate; Gly-Cys; Glycyl-L-glutamine; Glycyl-L-glutamate; Glycylleucine; Glycyl-L-methionine; Glycylphenylalanine; Glycylproline; Glycyl-L-tyrosine; proton; Water; Hydrogen sulfide; Hexadecanoate (n-C16:0); Hg2+; L-histidine; Hypoxanthine; L-Idonate; L-isoleucine; Isoniazid; potassium; D-lactate; L-lactate; L-leucine; L-lysine; L-malate; Maltose; Maltohexaose; maltotriose; D-Mannose; D-Mannose 6-phosphate; mannotriose (beta-1,4); Melibiose; methanol; D-Methionine; L-methionine; L-methionyl-L-alanine; L-methionine-R-sulfoxide; L-Methionine Sulfoxide; magnesium; Mn2+; D-Mannitol; Menaquinone 8; Sodium; Nitrosochloramphenicol; Ammonium; nickel; NMN; Nitrite; Nitrate; Nitrazepam, Benzalin, Neozepam; O2; Oxaloacetate; octadecanoate (n-C18:0); Ornithine; oxalate(2-); Lead; p-Cresol.
Boundary reactions, extracellular space, both ways: L-phenylalanine; Protoheme; hydrogenphosphate; Pimelate; (R)-Pantothenate; Propionate; Diphosphate; Phenylpropanoate; L-proline; Putrescine; Pyruvate; D-ribose; Riboflavin; L-Rhamnose; Salicin; D-glucitol; selenate; selenite; D-serine; L-serine; Siroheme; sulfate; Spermidine; Succinate; Sucrose; Thiamin; L-threonine; trimethylamine; Trimethylamine N-oxide; Trehalose; L-tryptophan; thiosulfate(2-); tetradecanoate (n-C14:0); L-tyrosine; uracil; L-valine; Xanthine; xanthosine; aldehydo-D-xylose; Zinc.